A KEGG organism pathway
Organism: Bifidobacterium longum subsp. longum F8 (Prokaryotes > Bacteria > Actinomycetota > Bifidobacterium)
Projected from a reference pathway through KEGG orthologs, so not all of it need apply to this organism.

Reaction sequence 1
(1) beta-D-Glucose 6-phosphate => D-Glucono-1,5-lactone 6-phosphate. beta-D-Glucose 6-phosphate + NADP+ <=> D-Glucono-1,5-lactone 6-phosphate + NADPH + H+ (R02736, EC 1.1.1.363, 1.1.1.49). Catalysed by glucose-6-phosphate 1-dehydrogenase: BIL_17580. Alternatively: beta-D-Glucose 6-phosphate + NAD+ <=> D-Glucono-1,5-lactone 6-phosphate + NADH + H+ (R10907, EC 1.1.1.363). Catalysed by glucose-6-phosphate 1-dehydrogenase: BIL_17580.
(2) D-Glucono-1,5-lactone 6-phosphate => 6-Phospho-D-gluconate. D-Glucono-1,5-lactone 6-phosphate + H2O <=> 6-Phospho-D-gluconate (R02035, EC 3.1.1.31). Catalysed by 6-phosphogluconolactonase: BIL_17600.
(3) 6-Phospho-D-gluconate => D-Ribulose 5-phosphate. 6-Phospho-D-gluconate + NADP+ <=> D-Ribulose 5-phosphate + CO2 + NADPH + H+ (R01528, EC 1.1.1.44). Catalysed by 6-phosphogluconate dehydrogenase: BIL_17610. Alternatively: 6-Phospho-D-gluconate + NAD+ <=> D-Ribulose 5-phosphate + CO2 + NADH + H+ (R10221, EC 1.1.1.343). Catalysed by 6-phosphogluconate dehydrogenase: BIL_17610.
(4) D-Ribulose 5-phosphate <=> D-Xylulose 5-phosphate (R01529, EC 5.1.3.1). Catalysed by ribulose-phosphate 3-epimerase: BIL_09730.
(5) From the product of step 3: D-Ribulose 5-phosphate <=> D-Ribose 5-phosphate. D-Ribose 5-phosphate <=> D-Ribulose 5-phosphate (R01056, EC 5.3.1.6). Catalysed by ribose 5-phosphate isomerase A: BIL_03930.
(6) D-Ribose 5-phosphate + D-Xylulose 5-phosphate <=> Sedoheptulose 7-phosphate + D-Glyceraldehyde 3-phosphate. Sedoheptulose 7-phosphate + D-Glyceraldehyde 3-phosphate <=> D-Ribose 5-phosphate + D-Xylulose 5-phosphate (R01641, EC 2.2.1.1). Catalysed by transketolase: BIL_09360.
(7) Sedoheptulose 7-phosphate + D-Glyceraldehyde 3-phosphate <=> D-Erythrose 4-phosphate + D-Fructose 6-phosphate (R08575, EC 2.2.1.2). Catalysed by transaldolase: BIL_09350.
(8) D-Erythrose 4-phosphate + D-Xylulose 5-phosphate <=> D-Fructose 6-phosphate + D-Glyceraldehyde 3-phosphate. D-Fructose 6-phosphate + D-Glyceraldehyde 3-phosphate <=> D-Erythrose 4-phosphate + D-Xylulose 5-phosphate (R01067, EC 2.2.1.1). Catalysed by transketolase: BIL_09360.
(9) D-Fructose 6-phosphate <=> alpha-D-Glucose 6-phosphate. alpha-D-Glucose 6-phosphate <=> D-Fructose 6-phosphate (R13199, EC 5.3.1.9). Catalysed by glucose-6-phosphate isomerase: BIL_15370.
(10) alpha-D-Glucose 6-phosphate <=> beta-D-Glucose 6-phosphate (R02739, EC 5.3.1.9). Catalysed by glucose-6-phosphate isomerase: BIL_15370.

Further reactions
  D-Fructose 1,6-bisphosphate <=> D-Glyceraldehyde 3-phosphate. D-Fructose 1,6-bisphosphate <=> Glycerone phosphate + D-Glyceraldehyde 3-phosphate (R01068, EC 4.1.2.13). Catalysed by fructose-bisphosphate aldolase, class II: BIL_18580.
  D-Ribose 5-phosphate <=> 5-Phospho-alpha-D-ribose 1-diphosphate. ATP + D-Ribose 5-phosphate <=> AMP + 5-Phospho-alpha-D-ribose 1-diphosphate (R01049, EC 2.7.6.1). Catalysed by ribose-phosphate pyrophosphokinase: BIL_11940, BIL_17360.
  D-Xylulose 5-phosphate => D-Glyceraldehyde 3-phosphate. D-Xylulose 5-phosphate + Orthophosphate <=> Acetyl phosphate + D-Glyceraldehyde 3-phosphate + H2O (R01621, EC 4.1.2.9). Catalysed by xylulose-5-phosphate/fructose-6-phosphate phosphoketolase: BIL_11880.
  alpha-D-Glucose 6-phosphate <=> beta-D-Fructose 6-phosphate (R02740, EC 5.3.1.9). Catalysed by glucose-6-phosphate isomerase: BIL_15370.
  D-Gluconic acid => 6-Phospho-D-gluconate. ATP + D-Gluconic acid <=> ADP + 6-Phospho-D-gluconate (R01737, EC 2.7.1.12). Catalysed by gluconokinase: BIL_19320.
  D-Ribose <=> D-Ribose 5-phosphate. ATP + D-Ribose <=> ADP + D-Ribose 5-phosphate (R01051, EC 2.7.1.15). Catalysed by ribokinase: BIL_02060, BIL_02160, BIL_07990.
  alpha-D-Ribose 1-phosphate <=> D-Ribose 5-phosphate (R01057, EC 5.4.2.2). Catalysed by phosphoglucomutase: BIL_03870.
  Deoxyribose <=> 2-Deoxy-D-ribose 5-phosphate. 2-Deoxy-D-ribose 5-phosphate + ADP <=> Deoxyribose + ATP (R02750, EC 2.7.1.15). Catalysed by ribokinase: BIL_02060, BIL_02160, BIL_07990.

The pathway described above: Pentose phosphate pathway - Bifidobacterium longum subsp. longum F8
KEGG pathway blg00030
Class: Metabolism > Carbohydrate metabolism

Modules complete in this genome
  Pentose phosphate pathway (Pentose phosphate cycle) (M00004)
  PRPP biosynthesis, ribose-5P => PRPP (M00005)
  Pentose phosphate pathway, oxidative phase, glucose-6P => ribulose-5P (M00006)
  Pentose phosphate pathway, non-oxidative phase, fructose-6P => ribose-5P (M00007)
